Drug metabolism - cytochrome P450 in Bacillus vallismortis
Subsystem of 72361.9 (emmamglass/ProbioticsAndWomensHealth), a genome-scale metabolic model of Bacillus vallismortis. It holds 7 reactions and 7 genes.
The model file names no subsystems; reactions are grouped by the subsystem or pathway that their identifiers have in BiGG, VMH, KEGG or MetaCyc, so a group may be only a fragment of its pathway.
The model names genes by KEGG entries, such as ene:ENT_01630. These are probably homologs, not this organism's own genes.

1. 2-phenyl-1,3-propanediol monocarbamate:NAD+ oxidoreductase, EC 1.1.1.1
   2-Phenyl-1,3-propanediol monocarbamate + NAD ⇌ 3-Carbamoyl-2-phenylpropionaldehyde + NADH + H+  (cytosol)
   Genes: ene:ENT_01630 or bjs:MY9_2680 or bht:DIC78_08285 or aae:aq_1240

2. 4-hydroxy-5-phenyltetrahydro-1,3-oxazin-2-one:NAD+ oxidoreductase, EC 1.1.1.1
   4-Hydroxy-5-phenyltetrahydro-1,3-oxazin-2-one + NAD → 5-Phenyl-1,3-oxazinane-2,4-dione + NADH + H+  (cytosol)
   Genes: ene:ENT_01630 or bjs:MY9_2680 or bht:DIC78_08285 or aae:aq_1240

3. alcophosphamide:NAD+ oxidoreductase, EC 1.1.1.1
   Aldophosphamide + NADH + H+ ⇌ Alcophosphamide + NAD  (cytosol)
   Genes: ene:ENT_01630 or bjs:MY9_2680 or bht:DIC78_08285 or aae:aq_1240

4. 4-Glutathionyl Cyclophosphamide Hydrolase, EC 2.5.1.18
   GSH + Aldophosphamide ⇌ 4-Glutathionyl cyclophosphamide + H2O  (cytosol)
   Genes: thi:THI_2919 or sas:SAS0873

5. Demethylcitalopram:Oxygen Oxidoreductase(Deaminating)(Flavin-Containing), EC 1.4.3.4
   Demethylcitalopram + H2O + O2 → Citalopram aldehyde + H2O2 + Methanamine  (cytosol)
   Genes: bst:GYO_2300

6. Citalopram:oxygen oxidoreductase(deaminating)(flavin-containing), EC 1.4.3.4
   Citalopram + H2O + O2 ⇌ (CH3)2NH + H2O2 + Citalopram aldehyde  (cytosol)
   Genes: bst:GYO_2300

7. Didemethylcitalopram:Oxygen Oxidoreductase(Deaminating)(Flavin-Containing), EC 1.4.3.4
   Didemethylcitalopram + H2O + O2 → NH3 + H2O2 + Citalopram aldehyde  (cytosol)
   Genes: bst:GYO_2300

Genes: ene:ENT_01630, bjs:MY9_2680, bht:DIC78_08285, aae:aq_1240, thi:THI_2919, sas:SAS0873, bst:GYO_2300